Pathway: Oxidative phosphorylation - Mesorhizobium sp. AR10
KEGG pathway mesu00190
Organism: Mesorhizobium sp. AR10 (Prokaryotes > Bacteria > Alphaproteobacteria > Mesorhizobium)
Projected from a reference pathway through KEGG orthologs, so not all of it need apply to this organism.
Only part of this genome's gene assignments is listed here.
Class: Metabolism > Energy metabolism

[Reactions]
Succinate + Quinone => Fumarate + Hydroquinone. Quinone + Succinate <=> Hydroquinone + Fumarate (R02164, EC 1.3.5.1). Catalysed by succinate dehydrogenase flavoprotein subunit: sdhA (LHFGNBLO_001172); succinate dehydrogenase cytochrome b subunit: sdhC (LHFGNBLO_001170); succinate dehydrogenase membrane anchor subunit: sdhD (LHFGNBLO_001171).
Ubiquinone + NADH + H+ => Ubiquinol + NAD+. Ubiquinone + NADH + H+ + 4 H+ <=> Ubiquinol + NAD+ + 4 H+ (R11945, EC 7.1.1.2). Catalysed by NADH-quinone oxidoreductase subunit E: LHFGNBLO_003282; NADH-quinone oxidoreductase subunit F: nuoF (LHFGNBLO_003284); NADH-quinone oxidoreductase subunit G: nuoG (LHFGNBLO_003286); NADH-quinone oxidoreductase subunit H: nuoH (LHFGNBLO_003287); NADH-quinone oxidoreductase subunit I: nuoI (LHFGNBLO_003288); NADH-quinone oxidoreductase subunit K: nuoK (LHFGNBLO_003290); NADH-quinone oxidoreductase subunit L: nuoL (LHFGNBLO_003291); NADH-quinone oxidoreductase subunit N: nuoN (LHFGNBLO_003293).

[Other genes on the map]
ccoN (LHFGNBLO_005719): cytochrome c oxidase cbb3-type subunit I [K00404; EC 7.1.1.9]
ccoN (LHFGNBLO_006136): cytochrome c oxidase cbb3-type subunit I [K00404; EC 7.1.1.9]
ccoO (LHFGNBLO_005720): cytochrome c oxidase cbb3-type subunit II [K00405]
ccoO (LHFGNBLO_006137): cytochrome c oxidase cbb3-type subunit II [K00405]
ccoP (LHFGNBLO_005722): cytochrome c oxidase cbb3-type subunit III [K00406]
ccoP (LHFGNBLO_006139): cytochrome c oxidase cbb3-type subunit III [K00406]
petA (LHFGNBLO_002483): ubiquinol-cytochrome c reductase iron-sulfur subunit [K00411; EC 7.1.1.8]
LHFGNBLO_002484: cytochrome b N-terminal domain-containing protein [K00412]
ppa (LHFGNBLO_001277): inorganic pyrophosphatase [K01507; EC 3.6.1.1]
atpA (LHFGNBLO_001314): F-type H+/Na+-transporting ATPase subunit alpha [K02111; EC 7.1.2.2, 7.2.2.1]
atpD (LHFGNBLO_001316): F-type H+/Na+-transporting ATPase subunit beta [K02112; EC 7.1.2.2, 7.2.2.1]
LHFGNBLO_001313: F0F1 ATP synthase subunit delta [K02113]
LHFGNBLO_001317: F0F1 ATP synthase subunit epsilon [K02114]
ctaD (LHFGNBLO_005415): cytochrome c oxidase subunit I [K02274; EC 7.1.1.9]
LHFGNBLO_005411: cytochrome c oxidase subunit 3 [K02276; EC 7.1.1.9]
cyoA (LHFGNBLO_000110): cytochrome o ubiquinol oxidase subunit II [K02297; EC 7.1.1.3]
cyoB (LHFGNBLO_000109): cytochrome o ubiquinol oxidase subunit I [K02298; EC 7.1.1.3]
cyoC (LHFGNBLO_000108): cytochrome o ubiquinol oxidase subunit III [K02299]
cyoD (LHFGNBLO_000107): cytochrome o ubiquinol oxidase subunit IV [K02300]
ctaD (LHFGNBLO_005863): cytochrome c oxidase subunit I+III [K15408; EC 7.1.1.9]

[Modules complete in this genome]
Cytochrome c oxidase, cbb3-type (M00156)
NADH:quinone oxidoreductase, prokaryotes (M00144)
Succinate dehydrogenase, prokaryotes (M00149)
Cytochrome bc1 complex respiratory unit (M00151)
Cytochrome c oxidase, prokaryotes (M00155)
Cytochrome o ubiquinol oxidase (M00417)
F-type ATPase, prokaryotes and chloroplasts (M00157)
